# beta-Lactam resistance - Neisseria meningitidis alpha710 (serogroup B)
KEGG pathway nmp01501
Organism: Neisseria meningitidis alpha710 (serogroup B) (Prokaryotes > Bacteria > Betaproteobacteria > Neisseria)
The steps and any description are KEGG's general ones. This genome's genes are matched to them by orthology.
Class: Human Diseases > Drug resistance: antimicrobial

Interactions and regulation (reference wiring, genes placed by orthology):
Key: -> activation, -| inhibition, => induced expression, =| repressed expression, --- binding, -+- dissociation, ..> indirect effect, -/- lost interaction, ... state change.
NMBB_2336 [porB] -> beta-Lactam antibiotics
beta-Lactam antibiotics -| NMBB_2056 [mrcA]; NMBB_0455 [ftsI]; the complex of mtrD + NMBB_1967 [acrA] + mtrE/NMBB_1989 [tolC]
beta-Lactam antibiotics -> NMBB_0404 [ampG] (indirect effect)
NMBB_0404 [ampG] -> NMBB_0571 [nagZ] (indirect effect)

Genes:
NMBB_2336: porin, major outer membrane protein P.I [K18133]
NMBB_0404: AmpG-related protein [K08218]
NMBB_0571: putative hexosaminidase [K01207; EC 3.2.1.52]
NMBB_1967: membrane fusion protein [K03585]
mtrD (NMBB_1966): multiple transferable resistance system protein MtrD [K18138]
mtrE (NMBB_1965): multidrug efflux pump channel protein [K18139]
NMBB_1989: putative periplasmic type I secretion system protein [K12340]
NMBB_2056: penicillin-binding protein 1 [K05366; EC 2.4.99.28, 3.4.16.4]
NMBB_0455: penicillin-binding protein 2 [K03587; EC 3.4.16.4]
